B_producta (DriesClose/Validation-PaRMMoSaHN): 4-hydroxyphenylacetate degradation
Organism: an organism or community that the file does not name
4 reactions and 1 gene.

- H2O + NADP + 4-Oxobutanoate -> 2 H+ + NADPH + Succinate in the cytosol. Succinate-semialdehyde:NADP+ oxidoreductase (EC 1.2.1.79), encoded by OCPOBL_13455.
- H+ + O2 + NADH + 4-Hydroxyphenylacetate -> H2O + NAD + Homoprotocatechuate in the cytosol. 4-hydroxyphenylacetate,NADH:oxygen oxidoreductase (3-hydroxylating) (EC 1.14.14.9, 1.14.13.3), no gene assigned.
- H+ + O2 + NADH + 3-Hydroxyphenylacetate -> H2O + NAD + Homoprotocatechuate in the cytosol. 3-Hydroxyphenylacetate,NADH:oxygen oxidoreductase (3-hydroxylating) (EC 1.14.14.9, 1.14.13.3), no gene assigned.
- H2O + NAD + 5-Carboxymethyl-2-hydroxymuconic semialdehyde <-> 2 H+ + NADH + 5-Carboxymethyl-2-hydroxymuconate in the cytosol. 5-carboxymethyl-2-hydroxymuconic-semialdehyde:NAD+ oxidoreductase (EC 1.2.1.60), encoded by OCPOBL_13455.